One subsystem of AGORA2 Escherichia coli KTE142, a genome-scale metabolic model of Escherichia coli KTE142, version 2.01: 12 reactions and 22 genes.

reaction | equation | compartment | EC | gene rule | PMID
D-Glutamate hydro-lyase (cyclizing) | D-Glutamate <=> 5-Oxo-D-proline + H2O | cytosol | - | A1YU_RS12025 | -
glutamate racemase | D-Glutamate <=> L-glutamate | cytosol | 5.1.1.3 | 1182722.3.3448.peg | -
4-aminobutyrate transaminase | 4-Aminobutanoate + 2-Oxoglutarate <=> L-glutamate + Succinic semialdehyde | cytosol | 2.6.1.19 | A1YU_RS18700 or A1YU_RS11885 | -
L-Alanine Transaminase | 2-Oxoglutarate + L-alanine <=> L-glutamate + Pyruvate | cytosol | 2.6.1.2 | 1182722.3.1628.peg | -
ATP:L-glutamate 1-phosphotransferase | ATP + L-glutamate + H+ <=> ADP + L-Glutamyl 1-phosphate | cytosol | - | A1YU_RS10535 or WP_000111269.1 | -
Glutamine Synthetase | ATP + L-glutamate + Ammonium => ADP + L-glutamine + H+ + phosphate | cytosol | 6.3.1.2 | 1182722.3.3338_18.peg | -
glutaminase | L-glutamine + H2O => L-glutamate + Ammonium | cytosol | 1.4.1.13, 1.4.7.1, 3.5.1.2, 3.5.1.38, 4.3.3.6, 6.3.4.2, 6.3.5.2, 6.3.5.4, 6.3.5.5 | 1182722.3.1084.peg or 1182722.3.4436.peg | -
Glutamate Decarboxylase | L-glutamate + H+ => 4-Aminobutanoate + CO2 | cytosol | 4.1.1.15 | (A1YU_RS07625 or A1YU_RS17625) or (WP_000978647.1 or WP_001295380.1) | -
L-Glutamate:NADP+ oxidoreductase (transaminating) | 2 L-glutamate + NADP+ <=> 2-Oxoglutarate + L-glutamine + H+ + NADPH | cytosol | 1.4.1.13 | A1YU_RS09035 and (A1YU_RS11965 or A1YU_RS09030) | -
glutamate synthase (NADH2) | 2-Oxoglutarate + L-glutamine + H+ + NADH => 2 L-glutamate + NAD+ | cytosol | 1.4.1.13 | 1182722.3.1823_2.peg or 1182722.3.2252_2.peg or 1182722.3.2618_1.peg or 1182722.3.2619_2.peg | -
1-pyrroline-5-carboxylate dehydrogenase | 1-Pyrroline-5-carboxylate + 2 H2O + NAD+ => L-glutamate + H+ + NADH | cytosol | 1.5.1.12 | A1YU_RS20090 | -
1-pyrroline-5-carboxylate dehydrogenase | L-Glutamate 5-semialdehyde + H2O + NAD+ => L-glutamate + 2 H+ + NADH | cytosol | 1.5.1.12 | A1YU_RS20090 | -

Subsystem: Glutamate metabolism